Naphthalene degradation - Burkholderia multivorans DDS 15A-1
KEGG pathway bmk00626
Organism: Burkholderia multivorans DDS 15A-1 (Prokaryotes > Bacteria > Betaproteobacteria > Burkholderia)
Genes are placed on KEGG's reference pathway by orthology. The organism may not use every step.
Class: Metabolism > Xenobiotics biodegradation and metabolism

Naphthalene degradation, naphthalene => salicylate (module M00534, complete in this genome)
1. Naphthalene => cis-1,2-Dihydronaphthalene-1,2-diol. Naphthalene + Oxygen + NADH + H+ <=> cis-1,2-Dihydronaphthalene-1,2-diol + NAD+ (R02968, EC 1.14.12.12). Catalysed by naphthalene 1,2-dioxygenase ferredoxin component: ndoA (DM80_1442); naphthalene 1,2-dioxygenase subunit alpha: ndoB (DM80_1443); naphthalene 1,2-dioxygenase subunit beta: ndoC (DM80_1444); naphthalene 1,2-dioxygenase ferredoxin reductase component: ndoR (DM80_1434), ndoR (DM80_1439).
2. cis-1,2-Dihydronaphthalene-1,2-diol => Naphthalene-1,2-diol. cis-1,2-Dihydronaphthalene-1,2-diol + NAD+ <=> Naphthalene-1,2-diol + NADH + H+ (R04115, EC 1.3.1.29). Catalysed by cis-1,2-dihydro-1,2-dihydroxynaphthalene/dibenzothiophene dihydrodiol dehydrogenase: bphB (DM80_1445).
3. Naphthalene-1,2-diol => 2-Hydroxychromene-2-carboxylate. Naphthalene-1,2-diol + Oxygen <=> 2-Hydroxychromene-2-carboxylate (R04117, EC 1.13.11.56). Catalysed by 1,2-dihydroxynaphthalene dioxygenase: doxG (DM80_1447).
4. 2-Hydroxychromene-2-carboxylate => trans-o-Hydroxybenzylidenepyruvate. trans-o-Hydroxybenzylidenepyruvate <=> 2-Hydroxychromene-2-carboxylate (R05137, EC 5.99.1.4). Catalysed by 2-hydroxychromene-2-carboxylate isomerase: doxJ (DM80_1450).
5. trans-o-Hydroxybenzylidenepyruvate => Salicylaldehyde. Salicylaldehyde + Pyruvate <=> trans-o-Hydroxybenzylidenepyruvate + H2O (R05136, EC 4.1.2.45). Catalysed by trans-o-hydroxybenzylidenepyruvate hydratase-aldolase: phdJ (DM80_1449).
6. Salicylaldehyde => Salicylate. Salicylaldehyde + NAD+ + H2O <=> Salicylate + NADH + H+ (R02941, EC 1.2.1.65). Catalysed by salicylaldehyde dehydrogenase: DM80_1446.

Salicylate degradation, salicylate => gentisate (module M00638, complete in this genome)
1. Salicylate => 2,5-Dihydroxybenzoate. Salicylate + NADH + Oxygen + H+ <=> 2,5-Dihydroxybenzoate + NAD+ + H2O (R07709, EC 1.14.13.172). Catalysed by naphthalene 1,2-dioxygenase ferredoxin component: ndoA; naphthalene 1,2-dioxygenase ferredoxin reductase component: ndoR; salicylate 5-hydroxylase large subunit: DM80_1440; salicylate 5-hydroxylase small subunit: DM80_1441. Alternatively: Salicylate + NADPH + Oxygen + H+ <=> 2,5-Dihydroxybenzoate + NADP+ + H2O (R07710, EC 1.14.13.172). Catalysed by naphthalene 1,2-dioxygenase ferredoxin component: ndoA; naphthalene 1,2-dioxygenase ferredoxin reductase component: ndoR; salicylate 5-hydroxylase large subunit: DM80_1440; salicylate 5-hydroxylase small subunit: DM80_1441.

Further reactions
1-Methylnaphthalene => cis-1,2-Dihydroxy-1,2-dihydro-8-methylnaphthalene. 1-Methylnaphthalene + Oxygen + NADH + H+ <=> cis-1,2-Dihydroxy-1,2-dihydro-8-methylnaphthalene + NAD+ (R06909, EC 1.14.12.12). Catalysed by naphthalene 1,2-dioxygenase ferredoxin component: ndoA; naphthalene 1,2-dioxygenase subunit alpha: ndoB; naphthalene 1,2-dioxygenase subunit beta: ndoC; naphthalene 1,2-dioxygenase ferredoxin reductase component: ndoR.
cis-1,2-Dihydroxy-1,2-dihydro-8-methylnaphthalene => 1,2-Dihydroxy-8-methylnaphthalene. cis-1,2-Dihydroxy-1,2-dihydro-8-methylnaphthalene + NAD+ <=> 1,2-Dihydroxy-8-methylnaphthalene + NADH + H+ (R06910, EC 1.3.1.29). Catalysed by cis-1,2-dihydro-1,2-dihydroxynaphthalene/dibenzothiophene dihydrodiol dehydrogenase: bphB.
1-Hydroxymethylnaphthalene => 1-Naphthaldehyde. 1-Hydroxymethylnaphthalene + NAD+ <=> 1-Naphthaldehyde + NADH + H+ (R06917, EC 1.1.1.1). Catalysed by alcohol dehydrogenase: DM80_5989, DM80_3255; S-(hydroxymethyl)glutathione dehydrogenase / alcohol dehydrogenase: DM80_2361, DM80_6016; alcohol dehydrogenase, propanol-preferring: DM80_4368, DM80_6352.
(2-Naphthyl)methanol => 2-Naphthaldehyde. (2-Naphthyl)methanol + NAD+ <=> 2-Naphthaldehyde + NADH + H+ (R06927, EC 1.1.1.1). Catalysed by alcohol dehydrogenase: DM80_5989, DM80_3255; S-(hydroxymethyl)glutathione dehydrogenase / alcohol dehydrogenase: DM80_2361, DM80_6016; alcohol dehydrogenase, propanol-preferring: DM80_4368, DM80_6352.
(2-Naphthyl)methanol => cis-1,2-Dihydroxy-1,2-dihydro-7-hydroxymethylnaphthalene. (2-Naphthyl)methanol + Oxygen + NADH + H+ <=> cis-1,2-Dihydroxy-1,2-dihydro-7-hydroxymethylnaphthalene + NAD+ (R06930, EC 1.14.12.12). Catalysed by naphthalene 1,2-dioxygenase ferredoxin component: ndoA; naphthalene 1,2-dioxygenase subunit alpha: ndoB; naphthalene 1,2-dioxygenase subunit beta: ndoC; naphthalene 1,2-dioxygenase ferredoxin reductase component: ndoR.
cis-1,2-Dihydroxy-1,2-dihydro-7-hydroxymethylnaphthalene => 1,2-Dihydroxy-7-hydroxymethylnaphthalene. cis-1,2-Dihydroxy-1,2-dihydro-7-hydroxymethylnaphthalene + NAD+ <=> 1,2-Dihydroxy-7-hydroxymethylnaphthalene + NADH + H+ (R06931, EC 1.3.1.29). Catalysed by cis-1,2-dihydro-1,2-dihydroxynaphthalene/dibenzothiophene dihydrodiol dehydrogenase: bphB.
2-Methylnaphthalene => cis-1,2-Dihydroxy-1,2-dihydro-7-methylnaphthalene. 2-Methylnaphthalene + Oxygen + NADH + H+ <=> cis-1,2-Dihydroxy-1,2-dihydro-7-methylnaphthalene + NAD+ (R06937, EC 1.14.12.12). Catalysed by naphthalene 1,2-dioxygenase ferredoxin component: ndoA; naphthalene 1,2-dioxygenase subunit alpha: ndoB; naphthalene 1,2-dioxygenase subunit beta: ndoC; naphthalene 1,2-dioxygenase ferredoxin reductase component: ndoR.

Modules complete in this genome
Naphthalene degradation, naphthalene => salicylate (M00534)
Salicylate degradation, salicylate => gentisate (M00638)
